# Two-component system - Pyrococcus sp. NA2
KEGG pathway pyn02020
Organism: Pyrococcus sp. NA2 (Prokaryotes > Archaea > Methanobacteriota > Pyrococcus)
Genes are placed on KEGG's reference pathway by orthology. The organism may not use every step.
Class: Environmental Information Processing > Signal transduction

## Interactions and regulation (reference wiring, genes placed by orthology)
Key: -> activation, -| inhibition, => induced expression, =| repressed expression, --- binding, -+- dissociation, ..> indirect effect, -/- lost interaction, ... state change.
the complex of PNA2_1134 [cheA] + PNA2_0447 [mcp] group (PNA2_0447 [mcp], PNA2_1074 [mcp], PNA2_1130 [mcp], PNA2_1138 [mcp]) + PNA2_1129 [cheW] -> PNA2_1132 [cheY]; PNA2_1133 [cheB] (phosphorylation)
PNA2_1133 [cheB] -| PNA2_0447 [mcp] group (demethylation)
PNA2_1131 [cheR] -> PNA2_0447 [mcp] group (methylation)

## Genes
PNA2_0697: alkaline phosphatase IV precursor [K01077; EC 3.1.3.1]
PNA2_0237: ABC-type phosphate transport system, periplasmic component (PstS) [K02040]
PNA2_0296: hypothetical protein [K05966; EC 2.4.2.52]
PNA2_1849: malate oxidoreductase [K00027; EC 1.1.1.38]
PNA2_0970: glutamine synthetase [K01915; EC 6.3.1.2]
PNA2_1290: acetyl-CoA acetyltransferase [K00626; EC 2.3.1.9]
PNA2_1131: chemotaxis protein methyltransferase [K00575; EC 2.1.1.80]
PNA2_0447: methyl-accepting chemotaxis protein [K03406]
PNA2_1074: methyl-accepting chemotaxis protein [K03406]
PNA2_1130: methyl-accepting chemotaxis protein [K03406]
PNA2_1138: chemotaxis protein [K03406]
PNA2_1129: purine-binding chemotaxis protein [K03408]
PNA2_1134: histidine kinase (cheA) [K03407; EC 2.7.13.3]
PNA2_1132: chemotaxis response regulator [K03413]
PNA2_1133: chemotaxis-specific methylesterase [K03412; EC 3.1.1.61, 3.5.1.44]
PNA2_0198: udp-n-acetylglucosamine 2-epimerase [K01791; EC 5.1.3.14]
PNA2_0200: UDP-N-acetyl-D-mannosaminuronic acid dehydrogenase [K02472; EC 1.1.1.336]
PNA2_1018: UDP-N-acetyl-D-mannosamine 6-dehydrogenase [K02472; EC 1.1.1.336]
